One subsystem of Path2Models BMID000000140347, a genome-scale metabolic model of Aggregatibacter actinomycetemcomitans ANH9381: 24 reactions and 51 genes.
The model assigns no subsystems; reactions are grouped by the KEGG pathway of their KEGG reaction, so a group may be only a fragment of its pathway. Arrows are two-way because the pipeline did not curate directions.

reaction | equation | compartment | EC | gene rule | PMID
Succinate:CoA ligase (ADP-forming) | ADP + phosphate + succinyl-CoA(5-) ⇌ CoA + succinate(2-) + ATP | intracellular | 6.2.1.4, 6.2.1.5 | ANH9381_2129 or ANH9381_2130 | -
Succinate:(acceptor) oxidoreductase | H(+) + succinate(2-) + FAD ⇌ H(+) + FADH2 + fumarate(2-) | intracellular | 1.3.5.1, 1.3.99.1 | ANH9381_1134 or ANH9381_1135 or ANH9381_1136 or ANH9381_1137 | -
(S)-malate hydro-lyase (fumarate-forming) | H2O + fumarate(2-) ⇌ (S)-malate | intracellular | 4.2.1.2 | ANH9381_1380 or MetaCyc_GHNV_1336_MONOMER or MetaCyc_GHNV_1621_MONOMER | -
(S)-malate:NAD+ oxidoreductase | H(+) + NADH(2-) + oxaloacetate ⇌ NAD(+) + (S)-malate | intracellular | 1.1.1.299, 1.1.1.37, 1.1.1.38 | ANH9381_1433 | -
succinyl-CoA:malate CoA-transferase | succinyl-CoA(5-) + (S)-malate ⇌ (S)-malyl-CoA + succinate(2-) | intracellular | 2.8.3.- | ANH9381_2129 or ANH9381_2130 | -
(3S)-3-carboxy-3-hydroxypropanoyl-CoA glyoxylate-lyase (acetyl-CoA-forming) | acetyl-CoA(4-) + glyoxylate ⇌ (S)-malyl-CoA | intracellular | 4.1.3.24 | MetaCyc_GHNV_1143_MONOMER | -
5-methyltetrahydrofolate:NAD+ oxidoreductase | H(+) + NADH(2-) + (6R)-5,10-methylenetetrahydrofolate ⇌ 5-methyltetrahydrofolate(2-) + NAD(+) | intracellular | 1.5.1.20 | ANH9381_1416 or MetaCyc_GHNV_1370_MONOMER | -
Acetyl-CoA:acetyl-CoA C-acetyltransferase | CoA + acetoacetyl-CoA(4-) ⇌ 2 acetyl-CoA(4-) | intracellular | 2.3.1.16, 2.3.1.9 | ANH9381_0412 | -
acetyl-CoA:phosphate acetyltransferase | CoA + acetyl phosphate(2-) ⇌ acetyl-CoA(4-) + phosphate | intracellular | 2.3.1.8 | ANH9381_1568 or MetaCyc_GHNV_1516_MONOMER | -
Acetyl-CoA:carbon-dioxide ligase (ADP-forming) | H(+) + malonyl-CoA(5-) + ADP + phosphate ⇌ acetyl-CoA(4-) + ATP + bicarbonate | intracellular | 6.4.1.2 | ANH9381_0278 or ANH9381_0279 or ANH9381_1505 or ANH9381_1633 | -
Pyruvate:carbon-dioxide ligase (ADP-forming) | pyruvate + ATP + bicarbonate ⇌ H(+) + oxaloacetate + ADP + phosphate | intracellular | 6.4.1.1 | ANH9381_1725 or ANH9381_1726 or ANH9381_1727 or MetaCyc_GHNV_262_MONOMER | -
phosphate:oxaloacetate carboxy-lyase (adding phosphate;phosphoenolpyruvate-forming) | H(+) + oxaloacetate + phosphate ⇌ CO(2) + H2O + phosphoenolpyruvate | intracellular | 4.1.1.31 | ANH9381_1020 | -
pyruvate:ferredoxin 2-oxidoreductase (CoA-acetylating) | H(+) + CO(2) + reduced ferredoxin + acetyl-CoA(4-) ⇌ CoA + oxidized ferredoxin + pyruvate | intracellular | 1.2.7.-, 1.2.7.1 | ANH9381_0135 or ANH9381_1577 or ANH9381_1578 or ANH9381_1579 | -
2-oxoglutarate:ferredoxin oxidoreductase (decarboxylating) | 2 H(+) + CO(2) + 2 reduced ferredoxin + succinyl-CoA(5-) ⇌ CoA + 2 oxidized ferredoxin + 2-oxoglutarate | intracellular | 1.2.7.3 | ANH9381_1579 or ANH9381_2132 or ANH9381_2133 | -
ATP:pyruvate,water phosphotransferase | H2O + pyruvate + ATP ⇌ 2 H(+) + AMP + phosphoenolpyruvate + phosphate | intracellular | 2.7.9.2 | ANH9381_1736 | -
formate:NADP+ oxidoreductase | formate + NADP(+) ⇌ CO(2) + NADPH | intracellular | 1.2.1.2, 1.2.1.43 | ANH9381_2111 or ANH9381_2112 or ANH9381_2113 or ANH9381_2114 or ANH9381_2127 or ANH9381_2128 or MetaCyc_GHNV_2022_MONOMER or MetaCyc_GHNV_2023_MONOMER or MetaCyc_GHNV_2025_MONOMER or MetaCyc_GHNV_2039_MONOMER | -
acetyl-CoA:oxaloacetate C-acetyltransferase [(pro-S)-carboxymethyl-forming, ADP-phosphorylating] | CoA + citrate + ATP ⇌ acetyl-CoA(4-) + oxaloacetate + ADP + phosphate | intracellular | 2.3.3.8, 4.1.3.6 | ANH9381_1181 or ANH9381_1182 or ANH9381_1183 | -
ATP:acetate phosphotransferase | acetyl phosphate(2-) + ADP ⇌ acetate + ATP | intracellular | 2.7.2.1, 2.7.2.15 | ANH9381_1569 or MetaCyc_GHNV_1517_MONOMER | -
3-oxopropanoate:NADP+ oxidoreductase (CoA-malonylating) | H(+) + malonyl-CoA(5-) + NADPH ⇌ CoA + 3-oxopropanoate + NADP(+) | intracellular | 1.2.1.-, 1.2.1.18, 1.2.1.75 | ANH9381_2197 | -
3-hydroxypropionate:NADP+ oxidoreductase | H(+) + 3-oxopropanoate + NADPH ⇌ NADP(+) + 3-hydroxypropanoate | intracellular | 1.1.1.-, 1.1.1.298 | ANH9381_1731 | -
5,10-methylenetetrahydrofolate:NADP+ oxidoreductase | (6R)-5,10-methylenetetrahydrofolate + NADP(+) ⇌ (6R)-5,10-methenyltetrahydrofolate + NADPH | intracellular | 1.5.1.5 | ANH9381_0779 or MetaCyc_GHNV_750_MONOMER | -
5,10-Methenyltetrahydrofolate 5-hydrolase (decyclizing) | H2O + (6R)-5,10-methenyltetrahydrofolate ⇌ H(+) + 10-formyltetrahydrofolate(2-) | intracellular | 3.5.4.9, 6.3.4.3 | ANH9381_0779 or MetaCyc_GHNV_750_MONOMER | -
Formate:tetrahydrofolate ligase (ADP-forming) | ATP + formate + (6S)-5,6,7,8-tetrahydrofolate ⇌ 10-formyltetrahydrofolate(2-) + ADP + phosphate | intracellular | 3.5.4.9, 6.3.4.3 | MetaCyc_GHNV_750_MONOMER | -
citrate hydro-lyase (cis-aconitate-forming) | H2O + cis-aconitate(3-) ⇌ citrate | intracellular | 4.2.1.3, 4.2.1.4 | - | -

Subsystem: Carbon fixation pathways in prokaryotes